Vitamin B2 metabolism in Staphylococcus aureus subsp. aureus USA300_FPR3757
Subsystem of AGORA 1.03 Staphylococcus aureus subsp. aureus USA300_FPR3757, a genome-scale metabolic model of Staphylococcus aureus subsp. aureus USA300_FPR3757. It holds 15 reactions and 14 genes.

1. 3,4-Dihydroxy-2-butanone-4-phosphate synthase (DB4PS), EC 4.1.99.12
   D-ribulose 5-phosphate(2-) -> 3,4-dihydroxy-2-butanone 4-phosphate + Formate + H+  (cytosol)
   Genes: 451515.3.peg.1865

2. riboflavin synthase (RBFSa), EC 2.5.1.78, 2.5.1.9
   4-(1-D-Ribitylamino)-5-aminouracil + 3,4-dihydroxy-2-butanone 4-phosphate -> 6,7-Dimethyl-8-(1-D-ribityl)lumazine + 2 H2O + phosphate  (cytosol)
   Genes: 451515.3.peg.1864

3. riboflavin synthase (RBFSb), EC 2.5.1.9
   2 6,7-Dimethyl-8-(1-D-ribityl)lumazine -> 4-(1-D-Ribitylamino)-5-aminouracil + Riboflavin  (cytosol)
   Genes: 451515.3.peg.1866

4. flavin reductase (NAD) (FLVRx), EC 1.5.1.36, 1.5.1.41
   H+ + NADH + Riboflavin -> NAD+ + Reduced riboflavin  (cytosol)
   Genes: g.1556.peg.709

5. Riboflavin Kinase (RBFK), EC 2.7.1.26
   ATP + Riboflavin -> ADP + FMN + H+  (cytosol)
   Genes: 451515.3.peg.1277

6. FMN Adenylyltransferase (FMNAT), EC 2.7.7.2
   ATP + FMN + H+ -> FAD + Diphosphate  (cytosol)
   Genes: 451515.3.peg.1277

7. FMN reductase (FMNRx), EC 1.5.1.-, 1.5.1.36, 1.5.1.39
   FMN + H+ + NADH -> Reduced FMN + NAD+  (cytosol)
   Genes: g.1556.peg.2285

8. Ferroxidase (FERO), EC 1.16.3.1
   4 Fe2+ + 4 H+ + O2 -> 4 Fe3+ + 2 H2O  (cytosol)
   Genes: g.1556.peg.1171

9. GTP cyclohydrolase II (GTPCII)
   GTP + 3 H2O -> 2,5-Diamino-6-hydroxy-4-(5-phosphoribosylamino)-pyrimidine + Formate + 2 H+ + Diphosphate  (cytosol)
   Genes: g.1556.peg.71

10. diaminohydroxyphosphoribosylaminopyrimidine deaminase (DHPPDA)
   2,5-Diamino-6-hydroxy-4-(5-phosphoribosylamino)-pyrimidine + H2O + H+ -> 5-Amino-6-(5-phosphoribosylamino)uracil + Ammonium  (cytosol)
   Genes: g.1556.peg.977 and g.1556.peg.977

11. 5-amino-6-(5-phosphoribosylamino)uracil reductase (APRAUR), EC 1.1.1.193
   5-Amino-6-(5-phosphoribosylamino)uracil + H+ + NADPH -> 5-Amino-6-(5-phosphoribitylamino)uracil + NADP+  (cytosol)
   Genes: 451515.3.peg.1867

12. GTP cyclohydrolase II (25drapp) (GTPCII2), EC 3.5.4.25
   GTP + 3 H2O -> 2,5-Diamino-6-(ribosylamino)-4-(3H)-pyrimidinone 5-phosphate + Formate + 2 H+ + Diphosphate  (cytosol)
   Genes: 451515.3.peg.1865

13. diaminohydroxyphosphoribosylaminopryrimidine deaminase (25drapp) (DHPPDA2), EC 3.5.4.26
   2,5-Diamino-6-(ribosylamino)-4-(3H)-pyrimidinone 5-phosphate + H2O + H+ -> 5-Amino-6-(5-phosphoribosylamino)uracil + Ammonium  (cytosol)
   Genes: 451515.3.peg.1867

14. GTP diphosphokinase (GTPDPK), EC 2.7.6.5
   ATP + GTP -> AMP + Guanosine 3-diphosphate 5-triphosphate + H+  (cytosol)
   Genes: g.1556.peg.208 or (g.1556.peg.1886 or g.1556.peg.167)

15. 5-Nucleotidase (dTMP) (NTD5_a), EC 3.1.3.35, 3.1.3.5, 3.1.3.89
   H2O + NMN -> phosphate + N-Ribosylnicotinamide  (cytosol)
   Genes: g.1556.peg.2277

Genes: 451515.3.peg.1867, 451515.3.peg.1865, g.1556.peg.977, g.1556.peg.1171, g.1556.peg.709, 451515.3.peg.1277, g.1556.peg.2285, g.1556.peg.71, g.1556.peg.208, g.1556.peg.1886, g.1556.peg.167, g.1556.peg.2277, 451515.3.peg.1864, 451515.3.peg.1866